Carbohydrates and related molecules in Clostridium botulinum B str Eklund 17B NRP
Subsystem of EMBL GEMs Clostridium botulinum B str Eklund 17B NRP, a genome-scale metabolic model of Clostridium botulinum B str Eklund 17B NRP. It holds 10 reactions and 6 genes.
The model file names no subsystems; reactions are grouped by the subsystem or pathway that their identifiers have in BiGG, VMH, KEGG or MetaCyc, so a group may be only a fragment of its pathway.

1. Arabinose reductase (ARABRr), EC 1.1.1.2, 1.1.1.21
   L-Arabinose + H+ + NADPH <-> NADP+ + L Arabinitol  (cytosol)
   Genes: WP_041712219.1

2. Beta glucosidase  cellobiose (BG_CELLB), EC 3.2.1.21, 3.2.1.74
   H2O + Cellobiose -> 2 D-Glucose  (extracellular space)
   Genes: WP_012423912.1

3. Beta glucosidase  methyl alpha D glucoside (BG_MADG), EC 3.2.1.21
   H2O + Alpha Methyl D glucoside -> D-Glucose + Methanol  (extracellular space)
   Genes: WP_012423912.1

4. Beta glucosidase (BG_MBDG), EC 3.2.1.21
   H2O + Beta Methylglucoside -> D-Glucose + Methanol  (extracellular space)
   Genes: WP_012423912.1

5. Glyoxalate carboligase (GLXCBL), EC 4.1.1.47
   2 Glyoxylate + H+ -> CO2 + 2 Hydroxy 3 oxopropanoate  (cytosol)

6. 2 hydroxy 3 oxopropionate reductase  NAD (HOXPRx), EC 1.1.1, 1.1.1.60
   (R)-Glycerate + NAD+ <-> H+ + NADH + 2 Hydroxy 3 oxopropanoate  (cytosol)
   Genes: WP_012423177.1

7. Gluconokinase (GNKr), EC 2.7.1.12
   ATP + D Gluconate -> 6-Phospho-D-gluconate + ADP + H+  (cytosol)
   Genes: WP_012425566.1

8. Maltodextrin glucosidase  dextrin (MLTG6)
   2 H2O + Dextrin -> 2 D-Glucose  (cytosol)
   Genes: WP_012425602.1

9. B phosphoglucomutase (PGMT_B), EC 5.4.2.6
   Beta D glucose 6 phosphate <-> Beta D Glucose 1 phosphate  (cytosol)

10. Salicin 6 phosphate glucohydrolase (S6PG), EC 3.2.1.86
   H2O + Salicin 6-phosphate -> D-Glucose 6-phosphate + 2 Hydroxymethyl phenol  (cytosol)
   Genes: WP_012423100.1 or WP_012423912.1

Genes: WP_041712219.1, WP_012423912.1, WP_012425566.1, WP_012423177.1, WP_012425602.1, WP_012423100.1